target_model_Cluster23_nrps_ladderane (kaist-sbml/gem): Tyrosine, Tryptophan, and Phenylalanine Metabolism
Organism: an organism or community that the file does not name
28 reactions and 38 genes.

reaction | equation | compartment | EC | gene rule | PMID
3-deoxy-D-arabino-heptulosonate 7-phosphate synthetase | D-Erythrose 4-phosphate + H2O + Phosphoenolpyruvate => 2-Dehydro-3-deoxy-D-arabino-heptonate 7-phosphate + Phosphate | cytoplasm | 2.5.1.54 | SVEN_RS08725 or SVEN_RS30985 or SVEN_RS04440 | -
3-dehydroquinate synthase | 2-Dehydro-3-deoxy-D-arabino-heptonate 7-phosphate => 3-Dehydroquinate + Phosphate | cytoplasm | 4.2.3.4 | SVEN_RS05330 | -
3-dehydroquinate dehydratase, irreversible | 3-Dehydroquinate => 3-Dehydroshikimate + H2O | cytoplasm | 4.2.1.10 | SVEN_RS05325 | -
shikimate dehydrogenase | 3-Dehydroshikimate + NADPH + H+ <=> NADP+ + Shikimate | cytoplasm | 1.1.1.25, 1.1.1.282 | SVEN_RS05345 | -
shikimate kinase | ATP + Shikimate => H+ + Shikimate 5-phosphate + ADP | cytoplasm | 2.7.1.71 | SVEN_RS05335 | -
3-phosphoshikimate 1-carboxyvinyltransferase | Phosphoenolpyruvate + Shikimate 5-phosphate <=> 5-O-(1-Carboxyvinyl)-3-phosphoshikimate + Phosphate | cytoplasm | 2.5.1.19 | SVEN_RS24150 or SVEN_RS26540 | -
chorismate synthase | 5-O-(1-Carboxyvinyl)-3-phosphoshikimate => Phosphate + chorismate | cytoplasm | 4.2.3.5 | SVEN_RS05340 | -
anthranilate synthase | chorismate + L-Glutamine => H+ + Anthranilate + Pyruvate + L-Glutamate | cytoplasm | 4.1.3.27 | (SVEN_RS30975 and SVEN_RS04455 and SVEN_RS17965 and SVEN_RS02420 and SVEN_RS08325 and SVEN_RS04455 and SVEN_RS30980 and SVEN_RS05575) or SVEN_RS02420 or SVEN_RS08325 or SVEN_RS04455 or SVEN_RS30980 or SVEN_RS05575 | -
anthranilate phosphoribosyltransferase | 5-Phospho-alpha-D-ribose 1-diphosphate + Anthranilate => Diphosphate + N-(5-Phospho-D-ribosyl)anthranilate | cytoplasm | 2.4.2.18 | SVEN_RS08870 or SVEN_RS30965 | -
phosphoribosylanthranilate isomerase (irreversible) | N-(5-Phospho-D-ribosyl)anthranilate => 1-(2-Carboxyphenylamino)-1-deoxy-D-ribulose 5-phosphate | cytoplasm | 5.3.1.24 | SVEN_RS08360 | -
indole-3-glycerol-phosphate synthase | H+ + 1-(2-Carboxyphenylamino)-1-deoxy-D-ribulose 5-phosphate => H2O + CO2 + C'-(3-Indolyl)-glycerol 3-phosphate | cytoplasm | 4.1.1.48 | SVEN_RS08305 or SVEN_RS30960 | -
tryptophan synthase (indoleglycerol phosphate) | C'-(3-Indolyl)-glycerol 3-phosphate + L-Serine => H2O + L-Tryptophan + Glyceraldehyde 3-phosphate | cytoplasm | 4.2.1.20 | SVEN_RS08290 and SVEN_RS08295 | -
L-Tryptophan:oxygen 2,3-oxidoreductase (decyclizing) | O2 + L-Tryptophan => L-Formylkynurenine | cytoplasm | 1.13.11.11, 1.13.11.52 | SVEN_RS16840 | -
N-Formyl-L-kynurenine amidohydrolase | L-Formylkynurenine + H2O => H+ + L-Kynurenine + Formate | cytoplasm | 3.5.1.9 | SVEN_RS16830 | -
kynureninase | L-Kynurenine + H2O => H+ + L-Alanine + Anthranilate | cytoplasm | 3.7.1.3 | SVEN_RS16835 | -
L-Formylkynurenine hydrolase | L-Formylkynurenine + H2O => H+ + L-Alanine + N-Formylanthranilate | cytoplasm | 3.7.1.3 | SVEN_RS16835 | -
N-Formylanthranilate amidohydrolase | N-Formylanthranilate + H2O => H+ + Formate + Anthranilate | cytoplasm | - | SVEN_RS16830 | -
tryptophan synthase (indoleglycerol phosphate) | C'-(3-Indolyl)-glycerol 3-phosphate => Indole + Glyceraldehyde 3-phosphate | cytoplasm | 4.1.2.8, 4.2.1.20 | SVEN_RS08290 and SVEN_RS08295 | -
tryptophan synthase (indole) | Indole + L-Serine => L-Tryptophan + H2O | cytoplasm | 4.2.1.122, 4.2.1.20 | SVEN_RS08290 and SVEN_RS08295 | -
phenylalanine transaminase | L-Phenylalanine + 2-Oxoglutarate <=> Phenylpyruvate + L-Glutamate | cytoplasm | 2.6.1.1, 2.6.1.5, 2.6.1.57 | SVEN_RS07360 or SVEN_RS08380 or SVEN_RS18335 or SVEN_RS21525 or SVEN_RS16920 | -
tyrosine transaminase | 2-Oxoglutarate + L-Tyrosine <=> L-Glutamate + 3-(4-Hydroxyphenyl)pyruvate | cytoplasm | 2.6.1.1, 2.6.1.5, 2.6.1.57 | SVEN_RS07360 or SVEN_RS08380 or SVEN_RS18335 or SVEN_RS21525 or SVEN_RS16920 | -
4-Hydroxyphenylpyruvate:oxygen oxidoreductase | O2 + 3-(4-Hydroxyphenyl)pyruvate => CO2 + Homogentisate | cytoplasm | 1.13.11.27 | SVEN_RS13225 | -
Homogentisate:oxygen 1,2-oxidoreductase (decyclizing) | Homogentisate + O2 => H+ + 4-Maleylacetoacetate | cytoplasm | 1.13.11.5 | SVEN_RS06515 | -
chorismate mutase | chorismate => Prephenate | cytoplasm | 5.4.99.5 | SVEN_RS08100 | -
prephenate dehydrogenase | NAD+ + Prephenate => NADH + CO2 + 3-(4-Hydroxyphenyl)pyruvate | cytoplasm | 1.3.1.12 | SVEN_RS06810 | -
prephenate dehydratase | H+ + Prephenate => H2O + Phenylpyruvate + CO2 | cytoplasm | 4.2.1.51, 4.2.1.91 | SVEN_RS18455 | -
fumarylacetoacetase | 4-Fumarylacetoacetate + H2O => Acetoacetate + H+ + Fumarate | cytoplasm | 3.7.1.2 | SVEN_RS21235 | -
3-Hydroxy-L-kynurenine hydrolase | 3-Hydroxy-L-kynurenine + H2O => L-Alanine + 3-Hydroxyanthranilate | cytoplasm | 3.7.1.3 | SVEN_RS16835 | -